One subsystem of Path2Models BMID000000140339, a genome-scale metabolic model of Methanohalophilus mahii (strain ATCC 35705 / DSM 5219 / SLP): 23 reactions and 36 genes.
The model assigns no subsystems; reactions are grouped by the KEGG pathway of their KEGG reaction, so a group may be only a fragment of its pathway. Arrows are two-way because the pipeline did not curate directions.

- H2O + L-glutamine zwitterion + 5-phosphoribosyl diphosphate ⇌ diphosphate(3-) + 5-phosphonato-D-ribosylaminium(1-) + L-glutamate in the intracellular. 5-phosphoribosylamine:diphosphate phospho-alpha-D-ribosyltransferase (glutamate-amidating) (EC 2.4.2.14), encoded by purF or MetaCyc_GHP5_364_MONOMER.
- H2O + 2 ATP + L-glutamine zwitterion + bicarbonate ⇌ 2 H(+) + carbamoyl phosphate(2-) + 2 ADP + L-glutamate + phosphate in the intracellular. hydrogen-carbonate:L-glutamine amido-ligase (ADP-forming, carbamate-phosphorylating) (EC 6.3.5.5), encoded by carA or carB or MetaCyc_GHP5_995_MONOMER or MetaCyc_GHP5_994_MONOMER.
- H(+) + N-carbamoyl-L-aspartate(2-) + phosphate ⇌ carbamoyl phosphate(2-) + L-aspartate(1-) in the intracellular. carbamoyl-phosphate:L-aspartate carbamoyltransferase (EC 2.1.3.2), encoded by pyrI or pyrB or MetaCyc_GHP5_1257_MONOMER or MetaCyc_GHP5_1258_MONOMER.
- H(+) + IMP(2-) + L-aspartate(1-) + GTP ⇌ 2 H(+) + GDP(2-) + N(6)-(1,2-dicarboxylatoethyl)-AMP(4-) + phosphate in the intracellular. IMP:L-aspartate ligase (GDP-forming) (EC 6.3.4.4), encoded by MMAH_RS06065 or MetaCyc_GHP5_1252_MONOMER.
- AMP + fumarate(2-) ⇌ N(6)-(1,2-dicarboxylatoethyl)-AMP(4-) in the intracellular. N6-(1,2-dicarboxyethyl)AMP AMP-lyase (fumarate-forming) (EC 4.3.2.2), encoded by purB or MetaCyc_GHP5_608_MONOMER.
- oxaloacetate + L-glutamate ⇌ 2-oxoglutarate + L-aspartate(1-) in the intracellular. L-Aspartate:2-oxoglutarate aminotransferase (EC 2.6.1.1), encoded by MMAH_RS05605 or MMAH_RS09340 or MetaCyc_GHP5_1159_MONOMER.
- H(+) + 2-oxoglutarate + L-glutamine zwitterion + NADPH ⇌ NADP(+) + 2 L-glutamate in the intracellular. L-Glutamate:NADP+ oxidoreductase (transaminating) (EC 1.4.1.13), encoded by gltA or MMAH_RS05605 or MMAH_RS09340 or MetaCyc_GHP5_210_MONOMER or MetaCyc_GHP5_1627_MONOMER or MetaCyc_GHP5_1842_MONOMER or MetaCyc_GHP5_1843_MONOMER or MetaCyc_GHP5_1844_MONOMER.
- H(+) + NADH(2-) + 2-oxoglutarate + L-glutamine zwitterion ⇌ NAD(+) + 2 L-glutamate in the intracellular. L-glutamate:NAD+ oxidoreductase (transaminating) (EC 1.4.1.14), encoded by gltA or MMAH_RS05605 or MMAH_RS09340.
- H(+) + L-glutamine zwitterion + ADP + phosphate ⇌ NH4(+) + ATP + L-glutamate in the intracellular. L-Glutamate:ammonia ligase (ADP-forming) (EC 6.3.1.2), encoded by glnA or glnA or MetaCyc_GHP5_217_MONOMER or MetaCyc_GHP5_1841_MONOMER.
- L-glutamine zwitterion + beta-D-fructofuranose 6-phosphate(2-) ⇌ 2-ammonio-2-deoxy-D-glucopyranose 6-phosphate(1-) + L-glutamate in the intracellular. L-glutamine:D-fructose-6-phosphate isomerase (deaminating) (EC 2.6.1.16), encoded by glmS or MetaCyc_GHP5_53_MONOMER.
- H2O + L-glutamine zwitterion ⇌ NH4(+) + L-glutamate in the intracellular. L-Glutamine amidohydrolase (EC 1.4.1.13, 1.4.7.1, 3.5.1.2, 3.5.1.38, 4.3.3.6, 6.3.5.4, 6.3.5.5), encoded by glnA or glnA or MetaCyc_GHP5_995_MONOMER or MetaCyc_GHP5_210_MONOMER or MetaCyc_GHP5_994_MONOMER or MetaCyc_GHP5_1627_MONOMER or MetaCyc_GHP5_1842_MONOMER or MetaCyc_GHP5_1843_MONOMER or MetaCyc_GHP5_1844_MONOMER.
- H2O + NAD(+) + L-glutamate ⇌ H(+) + NADH(2-) + NH4(+) + 2-oxoglutarate in the intracellular. L-glutamate:NAD+ oxidoreductase (deaminating) (EC 1.4.1.2, 1.4.1.3, 1.4.1.4), encoded by MMAH_RS05605 or gltA or MMAH_RS09340.
- H2O + NADP(+) + L-glutamate ⇌ H(+) + NH4(+) + 2-oxoglutarate + NADPH in the intracellular. L-Glutamate:NADP+ oxidoreductase (deaminating) (EC 1.4.1.13, 1.4.1.2, 1.4.1.3, 1.4.1.4), encoded by MMAH_RS05605 or gltA or MMAH_RS09340 or MetaCyc_GHP5_210_MONOMER or MetaCyc_GHP5_1627_MONOMER or MetaCyc_GHP5_1842_MONOMER or MetaCyc_GHP5_1843_MONOMER or MetaCyc_GHP5_1844_MONOMER.
- pyruvate + L-glutamate ⇌ 2-oxoglutarate + L-alanine zwitterion in the intracellular. L-Alanine:2-oxoglutarate aminotransferase (EC 2.6.1.2), encoded by MMAH_RS05605 or MMAH_RS09340.
- H2O + L-alanine zwitterion + NAD(+) ⇌ H(+) + NADH(2-) + NH4(+) + pyruvate in the intracellular. L-Alanine:NAD+ oxidoreductase (deaminating) (EC 1.4.1.1), encoded by MetaCyc_GHP5_1622_MONOMER.
- 2 H(+) + NADH(2-) + succinate(2-) ⇌ 4-oxobutanoate + H2O + NAD(+) in the intracellular. Succinate-semialdehyde:NAD+ oxidoreductase (EC 1.2.1.16, 1.2.1.24), encoded by MMAH_RS00865.
- 2 H(+) + succinate(2-) + NADPH ⇌ 4-oxobutanoate + H2O + NADP(+) in the intracellular. Succinate-semialdehyde:NADP+ oxidoreductase (EC 1.2.1.16, 1.2.1.79), encoded by MMAH_RS00865.
- NH4(+) + fumarate(2-) ⇌ L-aspartate(1-) in the intracellular. L-Aspartate ammonia-lyase (EC 3.5.1.38, 4.3.1.1), encoded by MMAH_RS03655.
- H(+) + diphosphate(3-) + AMP + (N(omega)-L-arginino)succinate(1-) ⇌ L-citrulline zwitterion + ATP + L-aspartate(1-) in the intracellular. L-Citrulline:L-aspartate ligase (AMP-forming) (EC 6.3.4.5), encoded by MMAH_RS04840 or MetaCyc_GHP5_996_MONOMER.
- H2O + ATP + L-glutamine zwitterion + L-aspartate(1-) ⇌ H(+) + diphosphate(3-) + AMP + L-asparagine zwitterion + L-glutamate in the intracellular. L-aspartate:L-glutamine amido-ligase (AMP-forming) (EC 6.3.5.4), encoded by gltA.
- H2O + N-acetyl-L-aspartate(2-) ⇌ acetate + L-aspartate(1-) in the intracellular. N-Acetyl-L-aspartate amidohydrolase (EC 3.5.1.15), encoded by MetaCyc_GHP5_1132_MONOMER.
- 3 H(+) + carbamoyl phosphate(2-) + 2 ADP + phosphate ⇌ CO(2) + NH4(+) + H2O + 2 ATP in the intracellular. Carbon-dioxide:ammonia ligase (ADP-forming,carbamate-phosphorylating) (EC 6.3.4.16), encoded by MetaCyc_GHP5_995_MONOMER.
- L-argininium(1+) + fumarate(2-) ⇌ (N(omega)-L-arginino)succinate(1-) in the intracellular. 2-(Nomega-L-arginino)succinate arginine-lyase (fumarate-forming) (EC 4.3.2.1), encoded by argH or MetaCyc_GHP5_1438_MONOMER.

Genes: purF, MetaCyc_GHP5_364_MONOMER, purB, MetaCyc_GHP5_608_MONOMER, MMAH_RS06065, MetaCyc_GHP5_1252_MONOMER, carA, carB, MetaCyc_GHP5_995_MONOMER, MetaCyc_GHP5_994_MONOMER, pyrI, pyrB, MetaCyc_GHP5_1257_MONOMER, MetaCyc_GHP5_1258_MONOMER, MMAH_RS05605, MMAH_RS09340, MetaCyc_GHP5_1159_MONOMER, MMAH_RS04840, MetaCyc_GHP5_996_MONOMER, MMAH_RS03655, argH, MetaCyc_GHP5_1438_MONOMER, MMAH_RS00865, gltA, MetaCyc_GHP5_210_MONOMER, MetaCyc_GHP5_1627_MONOMER, MetaCyc_GHP5_1842_MONOMER, MetaCyc_GHP5_1843_MONOMER, MetaCyc_GHP5_1844_MONOMER, glnA, MetaCyc_GHP5_217_MONOMER, MetaCyc_GHP5_1841_MONOMER, glmS, MetaCyc_GHP5_53_MONOMER, MetaCyc_GHP5_1132_MONOMER, MetaCyc_GHP5_1622_MONOMER

Subsystem: Alanine, aspartate and glutamate metabolism